adenosine deoxyribonucleotides de novo biosynthesis in an organism or community that the file does not name
Subsystem of filtered-Reactions.tbl (DriesClose/Validation-PaRMMoSaHN), a genome-scale metabolic model of an organism or community that the file does not name. It holds 5 reactions and 1 gene.

1. 2'-Deoxyadenosine 5'-diphosphate:oxidized-thioredoxin 2'-oxidoreductase, EC 1.17.4.1
   ADP + trdrd => H2O + dADP + trdox  (cytosol)
   Genes: BPNJPA_00670

2. 2'-Deoxyribonucleoside diphosphate:oxidized-thioredoxin 2'-oxidoreductase, EC 1.17.4.1
   H2O + trdox + 2'-Deoxyribonucleoside diphosphate <=> trdrd + Ribonucleoside diphosphate  (cytosol)
   Genes: BPNJPA_00670

3. 2'-Deoxyguanosine 5'-diphosphate:oxidized-thioredoxin 2'-oxidoreductase, EC 1.17.4.1
   GDP + trdrd => H2O + dGDP + trdox  (cytosol)
   Genes: BPNJPA_00670

4. 2'-Deoxyuridine 5'-diphosphate:oxidized-thioredoxin 2'-oxidoreductase, EC 1.17.4.1
   UDP + trdrd => H2O + dUDP + trdox  (cytosol)
   Genes: BPNJPA_00670

5. 2'-Deoxycytidine diphosphate:oxidized-thioredoxin 2'-oxidoreductase, EC 1.17.4.1
   CDP + trdrd => H2O + dCDP + trdox  (cytosol)
   Genes: BPNJPA_00670